One subsystem of modelKMX_hLF (edkerk/pcSecYeastSpecies), a genome-scale metabolic model of an organism or community that the file does not name: 21476 reactions and 269 genes (part 15 of 103).
The model file names no subsystems; reactions are grouped by the subsystem or pathway that their identifiers have in BiGG, VMH, KEGG or MetaCyc, so a group may be only a fragment of its pathway.

reaction | equation | compartment | EC | gene rule | PMID
KLMA_30545_M8_COPII_common_ERGLA_Ypt1p_Uso1p_bug1p_Bet3p_Bet5p_Trs20p_Trs23p_Trs31p_Trs33p COPII fusion | H2O [cytoplasm] + GTP [cytoplasm] + KLMA 30545 M8 COP coated [cytoplasm] => H+ [cytoplasm] + phosphate [cytoplasm] + GDP [cytoplasm] + KLMA 30545 M8[Golgi] [Golgi] | several | - | - | -
KLMA 30545 M9 ERAD misfold sec Kar2p complex | 10 H2O[endoplasmic reticulum] + 10 ATP [endoplasmic reticulum] + KLMA_30545_M9 [endoplasmic reticulum] => 10 H+[endoplasmic reticulum] + 10 phosphate [endoplasmic reticulum] + 10 ADP [endoplasmic reticulum] + KLMA_30545_M9_misf [endoplasmic reticulum] | several | - | - | -
KLMA_30545_M9_ER demanosylation_s_ERAD3A_sec_Mns1p_complex | 5 H2O[endoplasmic reticulum] + KLMA_30545_M9_misf_G1 [endoplasmic reticulum] => 5 D-mannose [endoplasmic reticulum] + KLMA_30545_M9_misf_G2 [endoplasmic reticulum] | several | - | - | -
KLMA_30545_M9_ERNG_FL_NG_Htm1p_Pdi1P complex ER demanosylation | 5 H2O[endoplasmic reticulum] + KLMA_30545_M9_misf_G2 [endoplasmic reticulum] => 5 D-mannose [endoplasmic reticulum] + KLMA_30545_M9_misf_G3 [endoplasmic reticulum] | several | - | - | -
KLMA 30545 M9 cycle accumulation sec acc kar2p complex | 100 H2O[endoplasmic reticulum] + 100 ATP [endoplasmic reticulum] + KLMA_30545_M9_misf2 [endoplasmic reticulum] => 100 H+[endoplasmic reticulum] + 100 phosphate [endoplasmic reticulum] + 100 ADP [endoplasmic reticulum] + KLMA_30545_M9_misfolding_acc [endoplasmic reticulum] | several | - | - | -
KLMA 30583 ERAD misfold sec Kar2p complex | 15 H2O[endoplasmic reticulum] + 15 ATP [endoplasmic reticulum] + KLMA_30583 [endoplasmic reticulum] => 15 H+[endoplasmic reticulum] + 15 phosphate [endoplasmic reticulum] + 15 ADP [endoplasmic reticulum] + KLMA_30583_misf [endoplasmic reticulum] | several | - | - | -
KLMA 30583 cycle accumulation sec acc kar2p complex | 150 H2O[endoplasmic reticulum] + 150 ATP [endoplasmic reticulum] + KLMA_30583_misf2 [endoplasmic reticulum] => 150 H+[endoplasmic reticulum] + 150 phosphate [endoplasmic reticulum] + 150 ADP [endoplasmic reticulum] + KLMA_30583_misfolding_acc [endoplasmic reticulum] | several | - | - | -
KLMA_30583_COPII_TransM_ERGL1B_sec_Sec12p_Sar1p_Sec23p_Sec24p_Bet1p_Bos1p_complex Pre budding complex forming for soluble proteins | H2O[endoplasmic reticulum] + GTP [endoplasmic reticulum] + KLMA_30583 [endoplasmic reticulum] => H+[endoplasmic reticulum] + GDP [endoplasmic reticulum] + phosphate [endoplasmic reticulum] + KLMA_30583_COP_coated [endoplasmic reticulum] | several | - | - | -
KLMA_30583_COPII_common_ERGLA_Sec12p_Sar1p_Sec23p_Sec24p_Erv29p COPII formation | KLMA_30583_COP_coated [endoplasmic reticulum] => KLMA 30583 COP coated [cytoplasm] | several | - | - | -
KLMA_30583_COPII_common_ERGLA_Ypt1p_Uso1p_bug1p_Bet3p_Bet5p_Trs20p_Trs23p_Trs31p_Trs33p COPII fusion | H2O [cytoplasm] + GTP [cytoplasm] + KLMA 30583 COP coated [cytoplasm] => H+ [cytoplasm] + phosphate [cytoplasm] + GDP [cytoplasm] + KLMA_30583[Golgi] [Golgi] | several | - | - | -
KLMA 30595 ERAD misfold sec Kar2p complex | 17 H2O[endoplasmic reticulum] + 17 ATP [endoplasmic reticulum] + KLMA_30595 [endoplasmic reticulum] => 17 H+[endoplasmic reticulum] + 17 phosphate [endoplasmic reticulum] + 17 ADP [endoplasmic reticulum] + KLMA_30595_misf [endoplasmic reticulum] | several | - | - | -
KLMA 30595 cycle accumulation sec acc kar2p complex | 170 H2O[endoplasmic reticulum] + 170 ATP [endoplasmic reticulum] + KLMA_30595_misf2 [endoplasmic reticulum] => 170 H+[endoplasmic reticulum] + 170 phosphate [endoplasmic reticulum] + 170 ADP [endoplasmic reticulum] + KLMA_30595_misfolding_acc [endoplasmic reticulum] | several | - | - | -
KLMA_30595_COPII_TransM_ERGL1B_sec_Sec12p_Sar1p_Sec23p_Sec24p_Bet1p_Bos1p_complex Pre budding complex forming for soluble proteins | H2O[endoplasmic reticulum] + GTP [endoplasmic reticulum] + KLMA_30595 [endoplasmic reticulum] => H+[endoplasmic reticulum] + GDP [endoplasmic reticulum] + phosphate [endoplasmic reticulum] + KLMA_30595_COP_coated [endoplasmic reticulum] | several | - | - | -
KLMA_30595_COPII_common_ERGLA_Sec12p_Sar1p_Sec23p_Sec24p_Erv29p COPII formation | KLMA_30595_COP_coated [endoplasmic reticulum] => KLMA 30595 COP coated [cytoplasm] | several | - | - | -
KLMA_30595_COPII_common_ERGLA_Ypt1p_Uso1p_bug1p_Bet3p_Bet5p_Trs20p_Trs23p_Trs31p_Trs33p COPII fusion | H2O [cytoplasm] + GTP [cytoplasm] + KLMA 30595 COP coated [cytoplasm] => H+ [cytoplasm] + phosphate [cytoplasm] + GDP [cytoplasm] + KLMA_30595[Golgi] [Golgi] | several | - | - | -
KLMA 30601 ERAD misfold sec Kar2p complex | 14 H2O[endoplasmic reticulum] + 14 ATP [endoplasmic reticulum] + KLMA_30601 [endoplasmic reticulum] => 14 H+[endoplasmic reticulum] + 14 phosphate [endoplasmic reticulum] + 14 ADP [endoplasmic reticulum] + KLMA_30601_misf [endoplasmic reticulum] | several | - | - | -
KLMA 30601 cycle accumulation sec acc kar2p complex | 140 H2O[endoplasmic reticulum] + 140 ATP [endoplasmic reticulum] + KLMA_30601_misf2 [endoplasmic reticulum] => 140 H+[endoplasmic reticulum] + 140 phosphate [endoplasmic reticulum] + 140 ADP [endoplasmic reticulum] + KLMA_30601_misfolding_acc [endoplasmic reticulum] | several | - | - | -
KLMA_30601_COPII_TransM_ERGL1B_sec_Sec12p_Sar1p_Sec23p_Sec24p_Bet1p_Bos1p_complex Pre budding complex forming for soluble proteins | H2O[endoplasmic reticulum] + GTP [endoplasmic reticulum] + KLMA_30601 [endoplasmic reticulum] => H+[endoplasmic reticulum] + GDP [endoplasmic reticulum] + phosphate [endoplasmic reticulum] + KLMA_30601_COP_coated [endoplasmic reticulum] | several | - | - | -
KLMA_30601_COPII_common_ERGLA_Sec12p_Sar1p_Sec23p_Sec24p_Erv29p COPII formation | KLMA_30601_COP_coated [endoplasmic reticulum] => KLMA 30601 COP coated [cytoplasm] | several | - | - | -
KLMA_30601_COPII_common_ERGLA_Ypt1p_Uso1p_bug1p_Bet3p_Bet5p_Trs20p_Trs23p_Trs31p_Trs33p COPII fusion | H2O [cytoplasm] + GTP [cytoplasm] + KLMA 30601 COP coated [cytoplasm] => H+ [cytoplasm] + phosphate [cytoplasm] + GDP [cytoplasm] + KLMA_30601[Golgi] [Golgi] | several | - | - | -
KLMA 30607 ERAD misfold sec Kar2p complex | 17 H2O[endoplasmic reticulum] + 17 ATP [endoplasmic reticulum] + KLMA_30607 [endoplasmic reticulum] => 17 H+[endoplasmic reticulum] + 17 phosphate [endoplasmic reticulum] + 17 ADP [endoplasmic reticulum] + KLMA_30607_misf [endoplasmic reticulum] | several | - | - | -
KLMA 30607 cycle accumulation sec acc kar2p complex | 170 H2O[endoplasmic reticulum] + 170 ATP [endoplasmic reticulum] + KLMA_30607_misf2 [endoplasmic reticulum] => 170 H+[endoplasmic reticulum] + 170 phosphate [endoplasmic reticulum] + 170 ADP [endoplasmic reticulum] + KLMA_30607_misfolding_acc [endoplasmic reticulum] | several | - | - | -
KLMA_30607_COPII_TransM_ERGL1B_sec_Sec12p_Sar1p_Sec23p_Sec24p_Bet1p_Bos1p_complex Pre budding complex forming for soluble proteins | H2O[endoplasmic reticulum] + GTP [endoplasmic reticulum] + KLMA_30607 [endoplasmic reticulum] => H+[endoplasmic reticulum] + GDP [endoplasmic reticulum] + phosphate [endoplasmic reticulum] + KLMA_30607_COP_coated [endoplasmic reticulum] | several | - | - | -
KLMA_30607_COPII_common_ERGLA_Sec12p_Sar1p_Sec23p_Sec24p_Erv29p COPII formation | KLMA_30607_COP_coated [endoplasmic reticulum] => KLMA 30607 COP coated [cytoplasm] | several | - | - | -
KLMA_30607_COPII_common_ERGLA_Ypt1p_Uso1p_bug1p_Bet3p_Bet5p_Trs20p_Trs23p_Trs31p_Trs33p COPII fusion | H2O [cytoplasm] + GTP [cytoplasm] + KLMA 30607 COP coated [cytoplasm] => H+ [cytoplasm] + phosphate [cytoplasm] + GDP [cytoplasm] + KLMA_30607[Golgi] [Golgi] | several | - | - | -
KLMA_30617_ERNG_FLI_NG_Cwh41p_complex ER Glycan trimming I | 2 H2O[endoplasmic reticulum] + KLMA_30617_G3M9 [endoplasmic reticulum] => 2 D-glucose[endoplasmic reticulum] + KLMA_30617_G2M9 [endoplasmic reticulum] | several | - | - | -
KLMA_30617_ERNG_FLII_NG_Rot2p_complex ER Glycan trimming II | 2 H2O[endoplasmic reticulum] + KLMA_30617_G2M9 [endoplasmic reticulum] => 2 D-glucose[endoplasmic reticulum] + KLMA_30617_G1M9 [endoplasmic reticulum] | several | - | - | -
KLMA_30617_ERNG_FLIII_NG_Rot2p_complex ER Glycan trimming III | 2 H2O[endoplasmic reticulum] + KLMA_30617_G1M9 [endoplasmic reticulum] => 2 D-glucose[endoplasmic reticulum] + KLMA_30617_M9 [endoplasmic reticulum] | several | - | - | -
KLMA_30617_ERNG_FLIV_NG_Mns1p_complex ER demanosylation I | 2 H2O[endoplasmic reticulum] + KLMA_30617_M9 [endoplasmic reticulum] => 2 D-mannose [endoplasmic reticulum] + KLMA_30617_M8 [endoplasmic reticulum] | several | - | - | -
KLMA_30617_M8_COPII_TransM_ERGL1B_sec_Sec12p_Sar1p_Sec23p_Sec24p_Bet1p_Bos1p_complex Pre budding complex forming for soluble proteins | H2O[endoplasmic reticulum] + GTP [endoplasmic reticulum] + KLMA_30617_M8 [endoplasmic reticulum] => H+[endoplasmic reticulum] + GDP [endoplasmic reticulum] + phosphate [endoplasmic reticulum] + KLMA_30617_M8_COP_coated [endoplasmic reticulum] | several | - | - | -
KLMA_30617_M8_COPII_common_ERGLA_Sec12p_Sar1p_Sec23p_Sec24p_Erv29p COPII formation | KLMA_30617_M8_COP_coated [endoplasmic reticulum] => KLMA 30617 M8 COP coated [cytoplasm] | several | - | - | -
KLMA_30617_M8_COPII_common_ERGLA_Ypt1p_Uso1p_bug1p_Bet3p_Bet5p_Trs20p_Trs23p_Trs31p_Trs33p COPII fusion | H2O [cytoplasm] + GTP [cytoplasm] + KLMA 30617 M8 COP coated [cytoplasm] => H+ [cytoplasm] + phosphate [cytoplasm] + GDP [cytoplasm] + KLMA 30617 M8[Golgi] [Golgi] | several | - | - | -
KLMA 30617 M9 ERAD misfold sec Kar2p complex | 10 H2O[endoplasmic reticulum] + 10 ATP [endoplasmic reticulum] + KLMA_30617_M9 [endoplasmic reticulum] => 10 H+[endoplasmic reticulum] + 10 phosphate [endoplasmic reticulum] + 10 ADP [endoplasmic reticulum] + KLMA_30617_M9_misf [endoplasmic reticulum] | several | - | - | -
KLMA_80337_GPI_GPI transfer using sugar and lipid dispatched from misfolded GPI protein_GPIR_complex | 6-O-2-O-alpha-D-mannosyl-(1-2)-{alpha-D-mannosyl-2-O-((2-aminoethyl)phosphoryl)-(1-2)-alpha-D-mannosyl-(1-6)-2-O-((2-aminoethyl)phosphoryl)-alpha-D-mannosyl-(1-4)-alpha-D-glucosaminyl}-O-inositol-P-ceramide C (C26) [endoplasmic reticulum] + KLMA_80337 [endoplasmic reticulum] => H2O[endoplasmic reticulum] + KLMA_80337_GPI_G6 [endoplasmic reticulum] | several | - | - | -
KLMA 80337 GPI G6 ERAD misfold sec Kar2p complex | 2 H2O[endoplasmic reticulum] + 2 ATP [endoplasmic reticulum] + KLMA_80337_GPI_G6 [endoplasmic reticulum] => 2 H+[endoplasmic reticulum] + 2 phosphate [endoplasmic reticulum] + 2 ADP [endoplasmic reticulum] + KLMA_80337_GPI_G6_misf [endoplasmic reticulum] | several | - | - | -
KLMA_80337_GPI_G6_COPII_GPI_ERGL1C_sec_Sec12p_Sar1p_Sec23p_Sec24p_Emp24p_Erp1p_Erp2p_Erv25p_Bos1p_Bet1p_complex Pre budding complex forming for GPI-anchored proteins | H2O[endoplasmic reticulum] + GTP [endoplasmic reticulum] + KLMA_80337_GPI_G6 [endoplasmic reticulum] => H+[endoplasmic reticulum] + GDP [endoplasmic reticulum] + phosphate [endoplasmic reticulum] + KLMA_80337_GPI_G6_GPI_G1_COP [endoplasmic reticulum] | several | - | - | -
KLMA_80337_GPI_G6_COPII_GPI_ERGLB_Sec13p_Sec31p_Sec16p_Sed4p_Sec5p_Sec17p COPII formation | KLMA_80337_GPI_G6_GPI_G1_COP [endoplasmic reticulum] => KLMA 80337 GPI G6 GPI G2 COP [cytoplasm] | several | - | - | -
KLMA_80337_GPI_G6_COPII_GPI_ERGLB_Ypt1p_Uso1p_bug1p_Bet3p_Bet5p_Trs20p_Trs23p_Trs31p_Trs33p COPII fusion | H2O [cytoplasm] + GTP [cytoplasm] + KLMA 80337 GPI G6 GPI G2 COP [cytoplasm] => H+ [cytoplasm] + phosphate [cytoplasm] + GDP [cytoplasm] + KLMA 80337 GPI G6[Golgi] [Golgi] | several | - | - | -
KLMA_30617_M9_ER demanosylation_s_ERAD3A_sec_Mns1p_complex | 2 H2O[endoplasmic reticulum] + KLMA_30617_M9_misf_G1 [endoplasmic reticulum] => 2 D-mannose [endoplasmic reticulum] + KLMA_30617_M9_misf_G2 [endoplasmic reticulum] | several | - | - | -
KLMA_30617_M9_ERNG_FL_NG_Htm1p_Pdi1P complex ER demanosylation | 2 H2O[endoplasmic reticulum] + KLMA_30617_M9_misf_G2 [endoplasmic reticulum] => 2 D-mannose [endoplasmic reticulum] + KLMA_30617_M9_misf_G3 [endoplasmic reticulum] | several | - | - | -
KLMA 30617 M9 cycle accumulation sec acc kar2p complex | 100 H2O[endoplasmic reticulum] + 100 ATP [endoplasmic reticulum] + KLMA_30617_M9_misf2 [endoplasmic reticulum] => 100 H+[endoplasmic reticulum] + 100 phosphate [endoplasmic reticulum] + 100 ADP [endoplasmic reticulum] + KLMA_30617_M9_misfolding_acc [endoplasmic reticulum] | several | - | - | -
KLMA 30728 ERAD misfold sec Kar2p complex | 14 H2O[endoplasmic reticulum] + 14 ATP [endoplasmic reticulum] + KLMA_30728 [endoplasmic reticulum] => 14 H+[endoplasmic reticulum] + 14 phosphate [endoplasmic reticulum] + 14 ADP [endoplasmic reticulum] + KLMA_30728_misf [endoplasmic reticulum] | several | - | - | -
KLMA 30728 cycle accumulation sec acc kar2p complex | 140 H2O[endoplasmic reticulum] + 140 ATP [endoplasmic reticulum] + KLMA_30728_misf2 [endoplasmic reticulum] => 140 H+[endoplasmic reticulum] + 140 phosphate [endoplasmic reticulum] + 140 ADP [endoplasmic reticulum] + KLMA_30728_misfolding_acc [endoplasmic reticulum] | several | - | - | -
KLMA_30728_COPII_TransM_ERGL1B_sec_Sec12p_Sar1p_Sec23p_Sec24p_Bet1p_Bos1p_complex Pre budding complex forming for soluble proteins | H2O[endoplasmic reticulum] + GTP [endoplasmic reticulum] + KLMA_30728 [endoplasmic reticulum] => H+[endoplasmic reticulum] + GDP [endoplasmic reticulum] + phosphate [endoplasmic reticulum] + KLMA_30728_COP_coated [endoplasmic reticulum] | several | - | - | -
KLMA_30728_COPII_common_ERGLA_Sec12p_Sar1p_Sec23p_Sec24p_Erv29p COPII formation | KLMA_30728_COP_coated [endoplasmic reticulum] => KLMA 30728 COP coated [cytoplasm] | several | - | - | -
KLMA_30728_COPII_common_ERGLA_Ypt1p_Uso1p_bug1p_Bet3p_Bet5p_Trs20p_Trs23p_Trs31p_Trs33p COPII fusion | H2O [cytoplasm] + GTP [cytoplasm] + KLMA 30728 COP coated [cytoplasm] => H+ [cytoplasm] + phosphate [cytoplasm] + GDP [cytoplasm] + KLMA_30728[Golgi] [Golgi] | several | - | - | -
KLMA_40003_GPI_removal of the unsaturated acyl chain at the sn-2 position of diacylglycerol to form lyso-GPI_Per1p | H2O[endoplasmic reticulum] + KLMA_40003_GPI_G2 [endoplasmic reticulum] => oleate [endoplasmic reticulum] + KLMA_40003_GPI_G3 [endoplasmic reticulum] | several | - | - | -
KLMA_40003_GPI_C26 saturated acyl chain is transferred to the sn-2 position_Gup1p | hexacosanoyl-CoA [endoplasmic reticulum] + KLMA_40003_GPI_G3 [endoplasmic reticulum] => H+[endoplasmic reticulum] + coenzyme A[endoplasmic reticulum] + KLMA_40003_GPI_G4 [endoplasmic reticulum] | several | - | - | -
KLMA_40003_GPI_the lipid moiety is further changed to ceramide consisting of PHS with a hydroxy-C26 fatty acid_Cwh43p_Gpi7p_Mcd4p_complex | ceramide-3(C26) [endoplasmic reticulum] + KLMA_40003_GPI_G4 [endoplasmic reticulum] => 1,2-diacyl-sn-glycerol[endoplasmic reticulum] + KLMA_40003_GPI_G5 [endoplasmic reticulum] | several | - | - | -
KLMA_40003_GPI_removes a PEtN on the second mannose_Ted1p | H2O[endoplasmic reticulum] + KLMA_40003_GPI_G5 [endoplasmic reticulum] => O-phosphoethanolamine [endoplasmic reticulum] + KLMA_40003_GPI_G6 [endoplasmic reticulum] | several | - | - | -
KLMA_40003_GPI_G6_OG_M1_M9_ER demanosylation_s_ERAD3A_sec_Mns1p_complex | 11 H2O[endoplasmic reticulum] + KLMA_40003_GPI_G6_OG_M1_M9_misf_G1 [endoplasmic reticulum] => 11 D-mannose [endoplasmic reticulum] + KLMA_40003_GPI_G6_OG_M1_M9_misf_G2 [endoplasmic reticulum] | several | - | - | -
KLMA_40003_GPI_G6_OG_M1_M9_ERNG_FL_NG_Htm1p_Pdi1P complex ER demanosylation | 11 H2O[endoplasmic reticulum] + KLMA_40003_GPI_G6_OG_M1_M9_misf_G2 [endoplasmic reticulum] => 11 D-mannose [endoplasmic reticulum] + KLMA_40003_GPI_G6_OG_M1_M9_misf_G3 [endoplasmic reticulum] | several | - | - | -
KLMA 40003 GPI G6 OG M1 M9 GPImisfoldII | H2O[endoplasmic reticulum] + KLMA_40003_GPI_G6_OG_M1_M9_misf_G3 [endoplasmic reticulum] => 6-O-2-O-alpha-D-mannosyl-(1-2)-{alpha-D-mannosyl-2-O-((2-aminoethyl)phosphoryl)-(1-2)-alpha-D-mannosyl-(1-6)-2-O-((2-aminoethyl)phosphoryl)-alpha-D-mannosyl-(1-4)-alpha-D-glucosaminyl}-O-inositol-P-ceramide C (C26) [endoplasmic reticulum] + KLMA_40003_GPI_G6_OG_M1_M9_misf_G4 [endoplasmic reticulum] | several | - | - | -
KLMA_50394_GPI_GPI transfer using sugar and lipid dispatched from misfolded GPI protein_GPIR_complex | 6-O-2-O-alpha-D-mannosyl-(1-2)-{alpha-D-mannosyl-2-O-((2-aminoethyl)phosphoryl)-(1-2)-alpha-D-mannosyl-(1-6)-2-O-((2-aminoethyl)phosphoryl)-alpha-D-mannosyl-(1-4)-alpha-D-glucosaminyl}-O-inositol-P-ceramide C (C26) [endoplasmic reticulum] + KLMA_50394 [endoplasmic reticulum] => H2O[endoplasmic reticulum] + KLMA_50394_GPI_G6 [endoplasmic reticulum] | several | - | - | -
KLMA_50394_GPI_G6_ERNG_NG_OSTC_complex ER N-glycosylation | Glucose(3)Mannose(9)GlucoseNAc(2)-PP-dolichol [endoplasmic reticulum] + KLMA_50394_GPI_G6 [endoplasmic reticulum] => dolichyl phosphate[endoplasmic reticulum] + KLMA_50394_GPI_G6_G3M9 [endoplasmic reticulum] | several | - | - | -
KLMA_50394_GPI_G6_ERNG_FLI_NG_Cwh41p_complex ER Glycan trimming I | H2O[endoplasmic reticulum] + KLMA_50394_GPI_G6_G3M9 [endoplasmic reticulum] => D-glucose[endoplasmic reticulum] + KLMA_50394_GPI_G6_G2M9 [endoplasmic reticulum] | several | - | - | -
KLMA_50394_GPI_G6_ERNG_FLII_NG_Rot2p_complex ER Glycan trimming II | H2O[endoplasmic reticulum] + KLMA_50394_GPI_G6_G2M9 [endoplasmic reticulum] => D-glucose[endoplasmic reticulum] + KLMA_50394_GPI_G6_G1M9 [endoplasmic reticulum] | several | - | - | -
KLMA_50394_GPI_G6_ERNG_FLIII_NG_Rot2p_complex ER Glycan trimming III | H2O[endoplasmic reticulum] + KLMA_50394_GPI_G6_G1M9 [endoplasmic reticulum] => D-glucose[endoplasmic reticulum] + KLMA_50394_GPI_G6_M9 [endoplasmic reticulum] | several | - | - | -
KLMA_50394_GPI_G6_ERNG_FLIV_NG_Mns1p_complex ER demanosylation I | H2O[endoplasmic reticulum] + KLMA_50394_GPI_G6_M9 [endoplasmic reticulum] => D-mannose [endoplasmic reticulum] + KLMA_50394_GPI_G6_M8 [endoplasmic reticulum] | several | - | - | -
KLMA_50394_GPI_G6_M8_COPII_GPI_ERGL1C_sec_Sec12p_Sar1p_Sec23p_Sec24p_Emp24p_Erp1p_Erp2p_Erv25p_Bos1p_Bet1p_complex Pre budding complex forming for GPI-anchored proteins | H2O[endoplasmic reticulum] + GTP [endoplasmic reticulum] + KLMA_50394_GPI_G6_M8 [endoplasmic reticulum] => H+[endoplasmic reticulum] + GDP [endoplasmic reticulum] + phosphate [endoplasmic reticulum] + KLMA_50394_GPI_G6_M8_GPI_G1_COP [endoplasmic reticulum] | several | - | - | -
KLMA_50394_GPI_G6_M8_COPII_GPI_ERGLB_Sec13p_Sec31p_Sec16p_Sed4p_Sec5p_Sec17p COPII formation | KLMA_50394_GPI_G6_M8_GPI_G1_COP [endoplasmic reticulum] => KLMA 50394 GPI G6 M8 GPI G2 COP [cytoplasm] | several | - | - | -
KLMA_50394_GPI_G6_M8_COPII_GPI_ERGLB_Ypt1p_Uso1p_bug1p_Bet3p_Bet5p_Trs20p_Trs23p_Trs31p_Trs33p COPII fusion | H2O [cytoplasm] + GTP [cytoplasm] + KLMA 50394 GPI G6 M8 GPI G2 COP [cytoplasm] => H+ [cytoplasm] + phosphate [cytoplasm] + GDP [cytoplasm] + KLMA 50394 GPI G6 M8[Golgi] [Golgi] | several | - | - | -
KLMA 50394 GPI G6 M9 ERAD misfold sec Kar2p complex | 4 H2O[endoplasmic reticulum] + 4 ATP [endoplasmic reticulum] + KLMA_50394_GPI_G6_M9 [endoplasmic reticulum] => 4 H+[endoplasmic reticulum] + 4 phosphate [endoplasmic reticulum] + 4 ADP [endoplasmic reticulum] + KLMA_50394_GPI_G6_M9_misf [endoplasmic reticulum] | several | - | - | -
KLMA 40003 GPI G6 OG M1 M9 cycle accumulation sec acc kar2p complex | 120 H2O[endoplasmic reticulum] + 120 ATP [endoplasmic reticulum] + KLMA_40003_GPI_G6_OG_M1_M9_misf2 [endoplasmic reticulum] => 120 H+[endoplasmic reticulum] + 120 phosphate [endoplasmic reticulum] + 120 ADP [endoplasmic reticulum] + KLMA_40003_GPI_G6_OG_M1_M9_misfolding_acc [endoplasmic reticulum] | several | - | - | -
KLMA 40006 ERAD misfold sec Kar2p complex | 13 H2O[endoplasmic reticulum] + 13 ATP [endoplasmic reticulum] + KLMA_40006 [endoplasmic reticulum] => 13 H+[endoplasmic reticulum] + 13 phosphate [endoplasmic reticulum] + 13 ADP [endoplasmic reticulum] + KLMA_40006_misf [endoplasmic reticulum] | several | - | - | -
KLMA 40006 cycle accumulation sec acc kar2p complex | 130 H2O[endoplasmic reticulum] + 130 ATP [endoplasmic reticulum] + KLMA_40006_misf2 [endoplasmic reticulum] => 130 H+[endoplasmic reticulum] + 130 phosphate [endoplasmic reticulum] + 130 ADP [endoplasmic reticulum] + KLMA_40006_misfolding_acc [endoplasmic reticulum] | several | - | - | -
KLMA_40006_COPII_TransM_ERGL1B_sec_Sec12p_Sar1p_Sec23p_Sec24p_Bet1p_Bos1p_complex Pre budding complex forming for soluble proteins | H2O[endoplasmic reticulum] + GTP [endoplasmic reticulum] + KLMA_40006 [endoplasmic reticulum] => H+[endoplasmic reticulum] + GDP [endoplasmic reticulum] + phosphate [endoplasmic reticulum] + KLMA_40006_COP_coated [endoplasmic reticulum] | several | - | - | -
KLMA_40006_COPII_common_ERGLA_Sec12p_Sar1p_Sec23p_Sec24p_Erv29p COPII formation | KLMA_40006_COP_coated [endoplasmic reticulum] => KLMA 40006 COP coated [cytoplasm] | several | - | - | -
KLMA_40006_COPII_common_ERGLA_Ypt1p_Uso1p_bug1p_Bet3p_Bet5p_Trs20p_Trs23p_Trs31p_Trs33p COPII fusion | H2O [cytoplasm] + GTP [cytoplasm] + KLMA 40006 COP coated [cytoplasm] => H+ [cytoplasm] + phosphate [cytoplasm] + GDP [cytoplasm] + KLMA_40006[Golgi] [Golgi] | several | - | - | -
KLMA_40009_ERNG_FLI_NG_Cwh41p_complex ER Glycan trimming I | 2 H2O[endoplasmic reticulum] + KLMA_40009_G3M9 [endoplasmic reticulum] => 2 D-glucose[endoplasmic reticulum] + KLMA_40009_G2M9 [endoplasmic reticulum] | several | - | - | -
KLMA_40009_ERNG_FLII_NG_Rot2p_complex ER Glycan trimming II | 2 H2O[endoplasmic reticulum] + KLMA_40009_G2M9 [endoplasmic reticulum] => 2 D-glucose[endoplasmic reticulum] + KLMA_40009_G1M9 [endoplasmic reticulum] | several | - | - | -
KLMA_40009_ERNG_FLIII_NG_Rot2p_complex ER Glycan trimming III | 2 H2O[endoplasmic reticulum] + KLMA_40009_G1M9 [endoplasmic reticulum] => 2 D-glucose[endoplasmic reticulum] + KLMA_40009_M9 [endoplasmic reticulum] | several | - | - | -
KLMA_40009_ERNG_FLIV_NG_Mns1p_complex ER demanosylation I | 2 H2O[endoplasmic reticulum] + KLMA_40009_M9 [endoplasmic reticulum] => 2 D-mannose [endoplasmic reticulum] + KLMA_40009_M8 [endoplasmic reticulum] | several | - | - | -
KLMA_40009_M8_COPII_TransM_ERGL1B_sec_Sec12p_Sar1p_Sec23p_Sec24p_Bet1p_Bos1p_complex Pre budding complex forming for soluble proteins | H2O[endoplasmic reticulum] + GTP [endoplasmic reticulum] + KLMA_40009_M8 [endoplasmic reticulum] => H+[endoplasmic reticulum] + GDP [endoplasmic reticulum] + phosphate [endoplasmic reticulum] + KLMA_40009_M8_COP_coated [endoplasmic reticulum] | several | - | - | -
KLMA_40009_M8_COPII_common_ERGLA_Sec12p_Sar1p_Sec23p_Sec24p_Erv29p COPII formation | KLMA_40009_M8_COP_coated [endoplasmic reticulum] => KLMA 40009 M8 COP coated [cytoplasm] | several | - | - | -
KLMA_40009_M8_COPII_common_ERGLA_Ypt1p_Uso1p_bug1p_Bet3p_Bet5p_Trs20p_Trs23p_Trs31p_Trs33p COPII fusion | H2O [cytoplasm] + GTP [cytoplasm] + KLMA 40009 M8 COP coated [cytoplasm] => H+ [cytoplasm] + phosphate [cytoplasm] + GDP [cytoplasm] + KLMA 40009 M8[Golgi] [Golgi] | several | - | - | -
KLMA 40009 M9 ERAD misfold sec Kar2p complex | 17 H2O[endoplasmic reticulum] + 17 ATP [endoplasmic reticulum] + KLMA_40009_M9 [endoplasmic reticulum] => 17 H+[endoplasmic reticulum] + 17 phosphate [endoplasmic reticulum] + 17 ADP [endoplasmic reticulum] + KLMA_40009_M9_misf [endoplasmic reticulum] | several | - | - | -
KLMA_40009_M9_ER demanosylation_s_ERAD3A_sec_Mns1p_complex | 2 H2O[endoplasmic reticulum] + KLMA_40009_M9_misf_G1 [endoplasmic reticulum] => 2 D-mannose [endoplasmic reticulum] + KLMA_40009_M9_misf_G2 [endoplasmic reticulum] | several | - | - | -
KLMA_40009_M9_ERNG_FL_NG_Htm1p_Pdi1P complex ER demanosylation | 2 H2O[endoplasmic reticulum] + KLMA_40009_M9_misf_G2 [endoplasmic reticulum] => 2 D-mannose [endoplasmic reticulum] + KLMA_40009_M9_misf_G3 [endoplasmic reticulum] | several | - | - | -
KLMA 40009 M9 cycle accumulation sec acc kar2p complex | 170 H2O[endoplasmic reticulum] + 170 ATP [endoplasmic reticulum] + KLMA_40009_M9_misf2 [endoplasmic reticulum] => 170 H+[endoplasmic reticulum] + 170 phosphate [endoplasmic reticulum] + 170 ADP [endoplasmic reticulum] + KLMA_40009_M9_misfolding_acc [endoplasmic reticulum] | several | - | - | -
KLMA_40019_ERNG_FLI_NG_Cwh41p_complex ER Glycan trimming I | 6 H2O[endoplasmic reticulum] + KLMA_40019_G3M9 [endoplasmic reticulum] => 6 D-glucose[endoplasmic reticulum] + KLMA_40019_G2M9 [endoplasmic reticulum] | several | - | - | -
KLMA_40019_ERNG_FLII_NG_Rot2p_complex ER Glycan trimming II | 6 H2O[endoplasmic reticulum] + KLMA_40019_G2M9 [endoplasmic reticulum] => 6 D-glucose[endoplasmic reticulum] + KLMA_40019_G1M9 [endoplasmic reticulum] | several | - | - | -
KLMA_40019_ERNG_FLIII_NG_Rot2p_complex ER Glycan trimming III | 6 H2O[endoplasmic reticulum] + KLMA_40019_G1M9 [endoplasmic reticulum] => 6 D-glucose[endoplasmic reticulum] + KLMA_40019_M9 [endoplasmic reticulum] | several | - | - | -
KLMA_40019_ERNG_FLIV_NG_Mns1p_complex ER demanosylation I | 6 H2O[endoplasmic reticulum] + KLMA_40019_M9 [endoplasmic reticulum] => 6 D-mannose [endoplasmic reticulum] + KLMA_40019_M8 [endoplasmic reticulum] | several | - | - | -
KLMA_40019_M8_COPII_TransM_ERGL1B_sec_Sec12p_Sar1p_Sec23p_Sec24p_Bet1p_Bos1p_complex Pre budding complex forming for soluble proteins | H2O[endoplasmic reticulum] + GTP [endoplasmic reticulum] + KLMA_40019_M8 [endoplasmic reticulum] => H+[endoplasmic reticulum] + GDP [endoplasmic reticulum] + phosphate [endoplasmic reticulum] + KLMA_40019_M8_COP_coated [endoplasmic reticulum] | several | - | - | -
KLMA_40019_M8_COPII_common_ERGLA_Sec12p_Sar1p_Sec23p_Sec24p_Erv29p COPII formation | KLMA_40019_M8_COP_coated [endoplasmic reticulum] => KLMA 40019 M8 COP coated [cytoplasm] | several | - | - | -
KLMA_40019_M8_COPII_common_ERGLA_Ypt1p_Uso1p_bug1p_Bet3p_Bet5p_Trs20p_Trs23p_Trs31p_Trs33p COPII fusion | H2O [cytoplasm] + GTP [cytoplasm] + KLMA 40019 M8 COP coated [cytoplasm] => H+ [cytoplasm] + phosphate [cytoplasm] + GDP [cytoplasm] + KLMA 40019 M8[Golgi] [Golgi] | several | - | - | -
KLMA 40019 M9 ERAD misfold sec Kar2p complex | 14 H2O[endoplasmic reticulum] + 14 ATP [endoplasmic reticulum] + KLMA_40019_M9 [endoplasmic reticulum] => 14 H+[endoplasmic reticulum] + 14 phosphate [endoplasmic reticulum] + 14 ADP [endoplasmic reticulum] + KLMA_40019_M9_misf [endoplasmic reticulum] | several | - | - | -
KLMA_40019_M9_ER demanosylation_s_ERAD3A_sec_Mns1p_complex | 6 H2O[endoplasmic reticulum] + KLMA_40019_M9_misf_G1 [endoplasmic reticulum] => 6 D-mannose [endoplasmic reticulum] + KLMA_40019_M9_misf_G2 [endoplasmic reticulum] | several | - | - | -
KLMA_40019_M9_ERNG_FL_NG_Htm1p_Pdi1P complex ER demanosylation | 6 H2O[endoplasmic reticulum] + KLMA_40019_M9_misf_G2 [endoplasmic reticulum] => 6 D-mannose [endoplasmic reticulum] + KLMA_40019_M9_misf_G3 [endoplasmic reticulum] | several | - | - | -
KLMA 40019 M9 cycle accumulation sec acc kar2p complex | 140 H2O[endoplasmic reticulum] + 140 ATP [endoplasmic reticulum] + KLMA_40019_M9_misf2 [endoplasmic reticulum] => 140 H+[endoplasmic reticulum] + 140 phosphate [endoplasmic reticulum] + 140 ADP [endoplasmic reticulum] + KLMA_40019_M9_misfolding_acc [endoplasmic reticulum] | several | - | - | -
KLMA_40070_GPI_removal of the unsaturated acyl chain at the sn-2 position of diacylglycerol to form lyso-GPI_Per1p | H2O[endoplasmic reticulum] + KLMA_40070_GPI_G2 [endoplasmic reticulum] => oleate [endoplasmic reticulum] + KLMA_40070_GPI_G3 [endoplasmic reticulum] | several | - | - | -
KLMA_40070_GPI_C26 saturated acyl chain is transferred to the sn-2 position_Gup1p | hexacosanoyl-CoA [endoplasmic reticulum] + KLMA_40070_GPI_G3 [endoplasmic reticulum] => H+[endoplasmic reticulum] + coenzyme A[endoplasmic reticulum] + KLMA_40070_GPI_G4 [endoplasmic reticulum] | several | - | - | -
KLMA_40070_GPI_the lipid moiety is further changed to ceramide consisting of PHS with a hydroxy-C26 fatty acid_Cwh43p_Gpi7p_Mcd4p_complex | ceramide-3(C26) [endoplasmic reticulum] + KLMA_40070_GPI_G4 [endoplasmic reticulum] => 1,2-diacyl-sn-glycerol[endoplasmic reticulum] + KLMA_40070_GPI_G5 [endoplasmic reticulum] | several | - | - | -
KLMA_40070_GPI_removes a PEtN on the second mannose_Ted1p | H2O[endoplasmic reticulum] + KLMA_40070_GPI_G5 [endoplasmic reticulum] => O-phosphoethanolamine [endoplasmic reticulum] + KLMA_40070_GPI_G6 [endoplasmic reticulum] | several | - | - | -
KLMA_40070_GPI_G6_M9_ER demanosylation_s_ERAD3A_sec_Mns1p_complex | 4 H2O[endoplasmic reticulum] + KLMA_40070_GPI_G6_M9_misf_G1 [endoplasmic reticulum] => 4 D-mannose [endoplasmic reticulum] + KLMA_40070_GPI_G6_M9_misf_G2 [endoplasmic reticulum] | several | - | - | -
KLMA_40070_GPI_G6_M9_ERNG_FL_NG_Htm1p_Pdi1P complex ER demanosylation | 4 H2O[endoplasmic reticulum] + KLMA_40070_GPI_G6_M9_misf_G2 [endoplasmic reticulum] => 4 D-mannose [endoplasmic reticulum] + KLMA_40070_GPI_G6_M9_misf_G3 [endoplasmic reticulum] | several | - | - | -
KLMA 40070 GPI G6 M9 GPImisfoldII | H2O[endoplasmic reticulum] + KLMA_40070_GPI_G6_M9_misf_G3 [endoplasmic reticulum] => 6-O-2-O-alpha-D-mannosyl-(1-2)-{alpha-D-mannosyl-2-O-((2-aminoethyl)phosphoryl)-(1-2)-alpha-D-mannosyl-(1-6)-2-O-((2-aminoethyl)phosphoryl)-alpha-D-mannosyl-(1-4)-alpha-D-glucosaminyl}-O-inositol-P-ceramide C (C26) [endoplasmic reticulum] + KLMA_40070_GPI_G6_M9_misf_G4 [endoplasmic reticulum] | several | - | - | -
KLMA_80362_GPI_GPI transfer using sugar and lipid dispatched from misfolded GPI protein_GPIR_complex | 6-O-2-O-alpha-D-mannosyl-(1-2)-{alpha-D-mannosyl-2-O-((2-aminoethyl)phosphoryl)-(1-2)-alpha-D-mannosyl-(1-6)-2-O-((2-aminoethyl)phosphoryl)-alpha-D-mannosyl-(1-4)-alpha-D-glucosaminyl}-O-inositol-P-ceramide C (C26) [endoplasmic reticulum] + KLMA_80362 [endoplasmic reticulum] => H2O[endoplasmic reticulum] + KLMA_80362_GPI_G6 [endoplasmic reticulum] | several | - | - | -
KLMA 80362 GPI G6 ERAD misfold sec Kar2p complex | 6 H2O[endoplasmic reticulum] + 6 ATP [endoplasmic reticulum] + KLMA_80362_GPI_G6 [endoplasmic reticulum] => 6 H+[endoplasmic reticulum] + 6 phosphate [endoplasmic reticulum] + 6 ADP [endoplasmic reticulum] + KLMA_80362_GPI_G6_misf [endoplasmic reticulum] | several | - | - | -
KLMA_80362_GPI_G6_COPII_GPI_ERGL1C_sec_Sec12p_Sar1p_Sec23p_Sec24p_Emp24p_Erp1p_Erp2p_Erv25p_Bos1p_Bet1p_complex Pre budding complex forming for GPI-anchored proteins | H2O[endoplasmic reticulum] + GTP [endoplasmic reticulum] + KLMA_80362_GPI_G6 [endoplasmic reticulum] => H+[endoplasmic reticulum] + GDP [endoplasmic reticulum] + phosphate [endoplasmic reticulum] + KLMA_80362_GPI_G6_GPI_G1_COP [endoplasmic reticulum] | several | - | - | -
KLMA_80362_GPI_G6_COPII_GPI_ERGLB_Sec13p_Sec31p_Sec16p_Sed4p_Sec5p_Sec17p COPII formation | KLMA_80362_GPI_G6_GPI_G1_COP [endoplasmic reticulum] => KLMA 80362 GPI G6 GPI G2 COP [cytoplasm] | several | - | - | -
KLMA_80362_GPI_G6_COPII_GPI_ERGLB_Ypt1p_Uso1p_bug1p_Bet3p_Bet5p_Trs20p_Trs23p_Trs31p_Trs33p COPII fusion | H2O [cytoplasm] + GTP [cytoplasm] + KLMA 80362 GPI G6 GPI G2 COP [cytoplasm] => H+ [cytoplasm] + phosphate [cytoplasm] + GDP [cytoplasm] + KLMA 80362 GPI G6[Golgi] [Golgi] | several | - | - | -
KLMA 40070 GPI G6 M9 cycle accumulation sec acc kar2p complex | 120 H2O[endoplasmic reticulum] + 120 ATP [endoplasmic reticulum] + KLMA_40070_GPI_G6_M9_misf2 [endoplasmic reticulum] => 120 H+[endoplasmic reticulum] + 120 phosphate [endoplasmic reticulum] + 120 ADP [endoplasmic reticulum] + KLMA_40070_GPI_G6_M9_misfolding_acc [endoplasmic reticulum] | several | - | - | -
KLMA_40084_ERNG_FLI_NG_Cwh41p_complex ER Glycan trimming I | 4 H2O[endoplasmic reticulum] + KLMA_40084_G3M9 [endoplasmic reticulum] => 4 D-glucose[endoplasmic reticulum] + KLMA_40084_G2M9 [endoplasmic reticulum] | several | - | - | -
KLMA_40084_ERNG_FLII_NG_Rot2p_complex ER Glycan trimming II | 4 H2O[endoplasmic reticulum] + KLMA_40084_G2M9 [endoplasmic reticulum] => 4 D-glucose[endoplasmic reticulum] + KLMA_40084_G1M9 [endoplasmic reticulum] | several | - | - | -
KLMA_40084_ERNG_FLIII_NG_Rot2p_complex ER Glycan trimming III | 4 H2O[endoplasmic reticulum] + KLMA_40084_G1M9 [endoplasmic reticulum] => 4 D-glucose[endoplasmic reticulum] + KLMA_40084_M9 [endoplasmic reticulum] | several | - | - | -
KLMA_40084_ERNG_FLIV_NG_Mns1p_complex ER demanosylation I | 4 H2O[endoplasmic reticulum] + KLMA_40084_M9 [endoplasmic reticulum] => 4 D-mannose [endoplasmic reticulum] + KLMA_40084_M8 [endoplasmic reticulum] | several | - | - | -
KLMA_40084_M8_COPII_TransM_ERGL1B_sec_Sec12p_Sar1p_Sec23p_Sec24p_Bet1p_Bos1p_complex Pre budding complex forming for soluble proteins | H2O[endoplasmic reticulum] + GTP [endoplasmic reticulum] + KLMA_40084_M8 [endoplasmic reticulum] => H+[endoplasmic reticulum] + GDP [endoplasmic reticulum] + phosphate [endoplasmic reticulum] + KLMA_40084_M8_COP_coated [endoplasmic reticulum] | several | - | - | -
KLMA_40084_M8_COPII_common_ERGLA_Sec12p_Sar1p_Sec23p_Sec24p_Erv29p COPII formation | KLMA_40084_M8_COP_coated [endoplasmic reticulum] => KLMA 40084 M8 COP coated [cytoplasm] | several | - | - | -
KLMA_40084_M8_COPII_common_ERGLA_Ypt1p_Uso1p_bug1p_Bet3p_Bet5p_Trs20p_Trs23p_Trs31p_Trs33p COPII fusion | H2O [cytoplasm] + GTP [cytoplasm] + KLMA 40084 M8 COP coated [cytoplasm] => H+ [cytoplasm] + phosphate [cytoplasm] + GDP [cytoplasm] + KLMA 40084 M8[Golgi] [Golgi] | several | - | - | -
KLMA 40084 M9 ERAD misfold sec Kar2p complex | 14 H2O[endoplasmic reticulum] + 14 ATP [endoplasmic reticulum] + KLMA_40084_M9 [endoplasmic reticulum] => 14 H+[endoplasmic reticulum] + 14 phosphate [endoplasmic reticulum] + 14 ADP [endoplasmic reticulum] + KLMA_40084_M9_misf [endoplasmic reticulum] | several | - | - | -
KLMA_40084_M9_ER demanosylation_s_ERAD3A_sec_Mns1p_complex | 4 H2O[endoplasmic reticulum] + KLMA_40084_M9_misf_G1 [endoplasmic reticulum] => 4 D-mannose [endoplasmic reticulum] + KLMA_40084_M9_misf_G2 [endoplasmic reticulum] | several | - | - | -
KLMA_40084_M9_ERNG_FL_NG_Htm1p_Pdi1P complex ER demanosylation | 4 H2O[endoplasmic reticulum] + KLMA_40084_M9_misf_G2 [endoplasmic reticulum] => 4 D-mannose [endoplasmic reticulum] + KLMA_40084_M9_misf_G3 [endoplasmic reticulum] | several | - | - | -
KLMA 40084 M9 cycle accumulation sec acc kar2p complex | 140 H2O[endoplasmic reticulum] + 140 ATP [endoplasmic reticulum] + KLMA_40084_M9_misf2 [endoplasmic reticulum] => 140 H+[endoplasmic reticulum] + 140 phosphate [endoplasmic reticulum] + 140 ADP [endoplasmic reticulum] + KLMA_40084_M9_misfolding_acc [endoplasmic reticulum] | several | - | - | -
KLMA_40087_OG_M1_ERNG_FLI_NG_Cwh41p_complex ER Glycan trimming I | H2O[endoplasmic reticulum] + KLMA_40087_OG_M1_G3M9 [endoplasmic reticulum] => D-glucose[endoplasmic reticulum] + KLMA_40087_OG_M1_G2M9 [endoplasmic reticulum] | several | - | - | -
KLMA_40087_OG_M1_ERNG_FLII_NG_Rot2p_complex ER Glycan trimming II | H2O[endoplasmic reticulum] + KLMA_40087_OG_M1_G2M9 [endoplasmic reticulum] => D-glucose[endoplasmic reticulum] + KLMA_40087_OG_M1_G1M9 [endoplasmic reticulum] | several | - | - | -
KLMA_40087_OG_M1_ERNG_FLIII_NG_Rot2p_complex ER Glycan trimming III | H2O[endoplasmic reticulum] + KLMA_40087_OG_M1_G1M9 [endoplasmic reticulum] => D-glucose[endoplasmic reticulum] + KLMA_40087_OG_M1_M9 [endoplasmic reticulum] | several | - | - | -
KLMA_40087_OG_M1_ERNG_FLIV_NG_Mns1p_complex ER demanosylation I | H2O[endoplasmic reticulum] + KLMA_40087_OG_M1_M9 [endoplasmic reticulum] => D-mannose [endoplasmic reticulum] + KLMA_40087_OG_M1_M8 [endoplasmic reticulum] | several | - | - | -
KLMA_40087_OG_M1_M8_COPII_TransM_ERGL1B_sec_Sec12p_Sar1p_Sec23p_Sec24p_Bet1p_Bos1p_complex Pre budding complex forming for soluble proteins | H2O[endoplasmic reticulum] + GTP [endoplasmic reticulum] + KLMA_40087_OG_M1_M8 [endoplasmic reticulum] => H+[endoplasmic reticulum] + GDP [endoplasmic reticulum] + phosphate [endoplasmic reticulum] + KLMA_40087_OG_M1_M8_COP_coated [endoplasmic reticulum] | several | - | - | -
KLMA_40087_OG_M1_M8_COPII_common_ERGLA_Sec12p_Sar1p_Sec23p_Sec24p_Erv29p COPII formation | KLMA_40087_OG_M1_M8_COP_coated [endoplasmic reticulum] => KLMA 40087 OG M1 M8 COP coated [cytoplasm] | several | - | - | -
KLMA_40087_OG_M1_M8_COPII_common_ERGLA_Ypt1p_Uso1p_bug1p_Bet3p_Bet5p_Trs20p_Trs23p_Trs31p_Trs33p COPII fusion | H2O [cytoplasm] + GTP [cytoplasm] + KLMA 40087 OG M1 M8 COP coated [cytoplasm] => H+ [cytoplasm] + phosphate [cytoplasm] + GDP [cytoplasm] + KLMA 40087 OG M1 M8[Golgi] [Golgi] | several | - | - | -
KLMA 40087 OG M1 M9 ERAD misfold sec Kar2p complex | 15 H2O[endoplasmic reticulum] + 15 ATP [endoplasmic reticulum] + KLMA_40087_OG_M1_M9 [endoplasmic reticulum] => 15 H+[endoplasmic reticulum] + 15 phosphate [endoplasmic reticulum] + 15 ADP [endoplasmic reticulum] + KLMA_40087_OG_M1_M9_misf [endoplasmic reticulum] | several | - | - | -
KLMA_40087_OG_M1_M9_ER demanosylation_s_ERAD3A_sec_Mns1p_complex | H2O[endoplasmic reticulum] + KLMA_40087_OG_M1_M9_misf_G1 [endoplasmic reticulum] => D-mannose [endoplasmic reticulum] + KLMA_40087_OG_M1_M9_misf_G2 [endoplasmic reticulum] | several | - | - | -
KLMA_40087_OG_M1_M9_ERNG_FL_NG_Htm1p_Pdi1P complex ER demanosylation | H2O[endoplasmic reticulum] + KLMA_40087_OG_M1_M9_misf_G2 [endoplasmic reticulum] => D-mannose [endoplasmic reticulum] + KLMA_40087_OG_M1_M9_misf_G3 [endoplasmic reticulum] | several | - | - | -
KLMA 40087 OG M1 M9 cycle accumulation sec acc kar2p complex | 150 H2O[endoplasmic reticulum] + 150 ATP [endoplasmic reticulum] + KLMA_40087_OG_M1_M9_misf2 [endoplasmic reticulum] => 150 H+[endoplasmic reticulum] + 150 phosphate [endoplasmic reticulum] + 150 ADP [endoplasmic reticulum] + KLMA_40087_OG_M1_M9_misfolding_acc [endoplasmic reticulum] | several | - | - | -
KLMA 40096 ERAD misfold sec Kar2p complex | 14 H2O[endoplasmic reticulum] + 14 ATP [endoplasmic reticulum] + KLMA_40096 [endoplasmic reticulum] => 14 H+[endoplasmic reticulum] + 14 phosphate [endoplasmic reticulum] + 14 ADP [endoplasmic reticulum] + KLMA_40096_misf [endoplasmic reticulum] | several | - | - | -

Subsystem: Transport